AGORA2 Acinetobacter baumannii Naval 17: Citric acid cycle
Organism: Acinetobacter baumannii Naval 17
19 reactions and 22 genes.

1. succinate dehyrdogenase (SUCD4), EC 1.3.99.1
   FADH2 + Ubiquinone-8 ⇌ FAD + Ubiquinol-8  (cytosol)
   Genes: (ACINNAV7_RS07000 and ACINNAV7_RS07005) or ACINNAV7_RS07015 or ACINNAV7_RS07010

2. 3-Carboxy-1-hydroxypropyl-ThPP:lipoamide (3CARLPDH), EC 1.2.4.2
   3-Carboxy-1-hydroxypropyl-ThPP + lipoamide ⇌ S-Succinyldihydrolipoamide + Thiamine diphosphate  (cytosol)
   Genes: 903896.3.442_13.peg or 903896.3.443_12.peg or 903896.3.444_11.peg

3. 2-oxoglutarate dehydrogenase (r0163c), EC 1.2.4.2
   2-Oxoglutarate + H+ + Thiamine diphosphate → 3-Carboxy-1-hydroxypropyl-ThPP + CO2  (cytosol)
   Genes: 903896.3.442_13.peg or 903896.3.443_12.peg or 903896.3.444_11.peg

4. aconitase (half-reaction A, Citrate hydro-lyase) (ACONTa), EC 4.2.1.3
   Citrate ⇌ cis-Aconitate + H2O  (cytosol)
   Genes: ACINNAV7_RS18010 or (ACINNAV7_RS13720 and ACINNAV7_RS18010)

5. aconitase (half-reaction B, Isocitrate hydro-lyase) (ACONTb), EC 4.2.1.3
   cis-Aconitate + H2O ⇌ Isocitrate  (cytosol)
   Genes: ACINNAV7_RS18010 or (ACINNAV7_RS18010 and ACINNAV7_RS13720)

6. Isocitrate Dehydrogenase (NADP) (ICDHy), EC 1.1.1.42
   Isocitrate + NADP+ → 2-Oxoglutarate + CO2 + NADPH  (cytosol)
   Genes: 903896.3.256_10.peg or 903896.3.256_10.peg or 903896.3.258_7.peg

7. Isocitrate lyase (ICL), EC 4.1.3.1
   Isocitrate → glyoxylate + Succinate  (cytosol)
   Genes: 903896.3.2221_41.peg

8. succinate dehydrogenase (SUCD1i)
   FAD + Succinate → FADH2 + Fumarate  (cytosol)

9. fumarate reductase (FRD7), EC 1.3.99.1
   Fumarate + Ubiquinol-8 → Ubiquinone-8 + Succinate  (cytosol)

10. succinate dehydrogenase (irreversible) (SUCDi), EC 1.3.5.2
   Ubiquinone-8 + Succinate → Fumarate + Ubiquinol-8  (cytosol)
   Genes: 903896.3.448_33.peg or 903896.3.449_29.peg

11. Fumarase (FUM), EC 4.2.1.2
   Fumarate + H2O ⇌ L-malate  (cytosol)
   Genes: 903896.3.1718_34.peg or 903896.3.2563_36.peg

12. (S)-Malate:FAD oxidoreductase, irreversible (MALFADOi)
   FAD + L-malate → FADH2 + Oxaloacetate  (cytosol)
   Genes: ACINNAV7_RS15450

13. citrate synthase (CS), EC 2.3.3.1, 2.3.3.16, 2.3.3.3
   Acetyl-CoA + H2O + Oxaloacetate → Citrate + CoA + H+  (cytosol)

14. Oxaloacetate synthase, reversible (OAASr), EC 2.3.3.1, 2.3.3.3, 4.1.3.7
   Citrate + CoA + H+ ⇌ Acetyl-CoA + H2O + Oxaloacetate  (cytosol)
   Genes: 903896.3.450.peg

15. Malate Dehydrogenase (MDH), EC 1.1.1.299, 1.1.1.37
   L-malate + NAD+ ⇌ H+ + NADH + Oxaloacetate  (cytosol)
   Genes: 903896.3.736_38.peg

16. malic enzyme (NAD) (ME1), EC 1.1.1.38
   L-malate + NAD+ → CO2 + NADH + Pyruvate  (cytosol)
   Genes: ACINNAV7_RS11660

17. succinate dehydrogenase (irreversible) (menaquinone8) (SUCDimq)
   Menaquinone 8 + Succinate → Fumarate + Menaquinol 8  (cytosol)
   Genes: 903896.3.448_33.peg or 903896.3.449_29.peg

18. succinyl-CoA synthetase (ADP-forming) (SUCOAS), EC 6.2.1.5
   ATP + CoA + Succinate ⇌ ADP + phosphate + Succinyl-CoA  (cytosol)
   Genes: 903896.3.440_20.peg or 903896.3.441_21.peg

19. succinyl-CoA:enzyme N6-(dihydrolipoyl)lysine S-succinyltransferase, irreversible (r0556ci)
   dihydrolipoamide + Succinyl-CoA → S-Succinyldihydrolipoamide + CoA  (cytosol)
   Genes: 903896.3.442_13.peg or 903896.3.443_12.peg or 903896.3.444_11.peg